207340.11 (emmamglass/ProbioticsAndWomensHealth): Lysine degradation
Organism: Roseomonas mucosa
3 reactions and 7 genes.
The model file names no subsystems; reactions are grouped by the subsystem or pathway that their identifiers have in BiGG, VMH, KEGG or MetaCyc, so a group may be only a fragment of its pathway.
Gene identifiers with a prefix, such as rmuc:FOB66_12050, appear to be sequence matches in KEGG and can belong to other species.

1. glutarate-semialdehyde:NAD+ oxidoreductase (rxn01729_c), EC 1.2.1.20
   5-Oxopentanoate + H2O + NAD <-> Glutarate + NADH + 2 H+  (cytosol)
   Genes: rmuc:FOB66_12050 or ros:CTJ15_01145 or rmuc:FOB66_19935 or rmuc:FOB66_19110

2. D-Lysine:2-oxocarboxylate aminotransferase (rxn11968_c), EC 2.6.1.21
   D-Lysine + 2-Oxo acid <-> 2-Oxo-6-aminocaproate + D-Amino acid  (cytosol)
   Genes: rmuc:FOB66_10770 or shum:STHU_25910

3. L-Lysine 2,3-aminomutase (rxn00321_c), EC 5.4.3.2
   L-Lysine <-> L-beta-Lysine  (cytosol)
   Genes: rmuc:FOB66_12725